# Valine, leucine and isoleucine biosynthesis - Synechococcus elongatus PCC6301
KEGG pathway syc00290
Organism: Synechococcus elongatus PCC6301 (Prokaryotes > Bacteria > Cyanobacteriota > Synechococcus)
Derived from the reference map by orthology, which does not show that the pathway is active here.
Class: Metabolism > Amino acid metabolism

[Valine/isoleucine biosynthesis, pyruvate => valine / 2-oxobutanoate => isoleucine (module M00019, complete in this genome)]
Step 1: Pyruvate => (S)-2-Acetolactate. (S)-2-Acetolactate + CO2 <=> 2 Pyruvate (R00226, EC 2.2.1.6). Catalysed by acetolactate synthase I/II/III large subunit: ilvB (syc1366_c); acetolactate synthase I/III small subunit: ilvN (syc1672_c).
Step 2: (S)-2-Acetolactate <=> 3-Hydroxy-3-methyl-2-oxobutanoic acid (R05071, EC 1.1.1.86). Catalysed by ketol-acid reductoisomerase: ilvC (syc0010_c).
Step 3: 3-Hydroxy-3-methyl-2-oxobutanoic acid <=> (R)-2,3-Dihydroxy-3-methylbutanoate. (R)-2,3-Dihydroxy-3-methylbutanoate + NADP+ <=> 3-Hydroxy-3-methyl-2-oxobutanoic acid + NADPH + H+ (R04440, EC 1.1.1.86). Catalysed by ketol-acid reductoisomerase: ilvC.
Alternative to steps 2-3: (S)-2-Acetolactate => (R)-2,3-Dihydroxy-3-methylbutanoate. (R)-2,3-Dihydroxy-3-methylbutanoate + NADP+ <=> (S)-2-Acetolactate + NADPH + H+ (R04439, EC 1.1.1.86). Catalysed by ketol-acid reductoisomerase: ilvC.
Step 4: (R)-2,3-Dihydroxy-3-methylbutanoate => 3-Methyl-2-oxobutanoic acid. (R)-2,3-Dihydroxy-3-methylbutanoate <=> 3-Methyl-2-oxobutanoic acid + H2O (R04441, EC 4.2.1.9). Catalysed by dihydroxy-acid dehydratase: ilvD (syc0898_c).
Step 5: 3-Methyl-2-oxobutanoic acid => L-Valine. L-Valine + 2-Oxoglutarate <=> 3-Methyl-2-oxobutanoic acid + L-Glutamate (R01214, EC 2.6.1.42). Catalysed by branched-chain amino acid aminotransferase: livE (syc0517_c).
Step 6: New starting compound: 2-Oxobutanoate => (S)-2-Aceto-2-hydroxybutanoate. Pyruvate + 2-Oxobutanoate <=> (S)-2-Aceto-2-hydroxybutanoate + CO2 (R08648, EC 2.2.1.6). Catalysed by acetolactate synthase I/II/III large subunit: ilvB; acetolactate synthase I/III small subunit: ilvN.
Step 7: (S)-2-Aceto-2-hydroxybutanoate <=> (R)-3-Hydroxy-3-methyl-2-oxopentanoate (R05069, EC 1.1.1.86). Catalysed by ketol-acid reductoisomerase: ilvC.
Step 8: (R)-3-Hydroxy-3-methyl-2-oxopentanoate <=> (R)-2,3-Dihydroxy-3-methylpentanoate. (R)-2,3-Dihydroxy-3-methylpentanoate + NADP+ <=> (R)-3-Hydroxy-3-methyl-2-oxopentanoate + NADPH + H+ (R05068, EC 1.1.1.86). Catalysed by ketol-acid reductoisomerase: ilvC.
Step 9: (R)-2,3-Dihydroxy-3-methylpentanoate => (S)-3-Methyl-2-oxopentanoic acid. (R)-2,3-Dihydroxy-3-methylpentanoate <=> (S)-3-Methyl-2-oxopentanoic acid + H2O (R05070, EC 4.2.1.9). Catalysed by dihydroxy-acid dehydratase: ilvD.
Step 10: (S)-3-Methyl-2-oxopentanoic acid => L-Isoleucine. L-Isoleucine + 2-Oxoglutarate <=> (S)-3-Methyl-2-oxopentanoic acid + L-Glutamate (R02199, EC 2.6.1.42). Catalysed by branched-chain amino acid aminotransferase: livE.

[Leucine biosynthesis, 2-oxoisovalerate => 2-oxoisocaproate (module M00432, complete in this genome)]
Step 1: 3-Methyl-2-oxobutanoic acid + Acetyl-CoA => alpha-Isopropylmalate. alpha-Isopropylmalate + CoA <=> Acetyl-CoA + 3-Methyl-2-oxobutanoic acid + H2O (R01213, EC 2.3.3.13). Catalysed by 2-isopropylmalate synthase: leuA (syc0145_d), leuA (syc1089_d).
Step 2: alpha-Isopropylmalate <=> (2R,3S)-3-Isopropylmalate. alpha-Isopropylmalate <=> 2-Isopropylmaleate + H2O (R03968, EC 4.2.1.33). Catalysed by 3-isopropylmalate/(R)-2-methylmalate dehydratase large subunit: leuC (syc2197_d); 3-isopropylmalate/(R)-2-methylmalate dehydratase small subunit: leuD (syc1562_c). Then: (2R,3S)-3-Isopropylmalate <=> 2-Isopropylmaleate + H2O (R04001, EC 4.2.1.33). Catalysed by 3-isopropylmalate/(R)-2-methylmalate dehydratase large subunit: leuC; 3-isopropylmalate/(R)-2-methylmalate dehydratase small subunit: leuD.
Step 3: (2R,3S)-3-Isopropylmalate => 4-Methyl-2-oxopentanoate. (2R,3S)-3-Isopropylmalate + NAD+ <=> (2S)-2-Isopropyl-3-oxosuccinate + NADH + H+ (R04426, EC 1.1.1.85). Catalysed by 3-isopropylmalate dehydrogenase: leuB (syc2490_c). Then: 4-Methyl-2-oxopentanoate + CO2 <=> (2S)-2-Isopropyl-3-oxosuccinate (R01652). Non-enzymatic.

[Isoleucine biosynthesis, pyruvate => 2-oxobutanoate (module M00535, partly present)]
Step 1: Pyruvate => (R)-2-Methylmalate. Reaction R07399. No gene is listed for this step.
Step 2: (R)-2-Methylmalate => 2-Methylmaleate. (R)-2-Methylmalate <=> 2-Methylmaleate + H2O (R03896, EC 4.2.1.35). Catalysed by 3-isopropylmalate/(R)-2-methylmalate dehydratase large subunit: leuC; 3-isopropylmalate/(R)-2-methylmalate dehydratase small subunit: leuD.
Step 3: 2-Methylmaleate => D-erythro-3-Methylmalate. 2-Methylmaleate + H2O <=> D-erythro-3-Methylmalate (R03898, EC 4.2.1.35). Catalysed by 3-isopropylmalate/(R)-2-methylmalate dehydratase large subunit: leuC; 3-isopropylmalate/(R)-2-methylmalate dehydratase small subunit: leuD.
Step 4: D-erythro-3-Methylmalate => 2-Oxobutanoate. 2-Oxobutanoate + CO2 + NADH + H+ <=> D-erythro-3-Methylmalate + NAD+ (R00994, EC 1.1.1.85). Catalysed by 3-isopropylmalate dehydrogenase: leuB.

[Further reactions]
3-Methyl-2-oxobutanoic acid <=> L-Valine. L-Valine + Pyruvate <=> 3-Methyl-2-oxobutanoic acid + L-Alanine (R01215, EC 2.6.1.66). Catalysed by valine--pyruvate aminotransferase: syc1840_c.
L-Leucine <=> 4-Methyl-2-oxopentanoate. L-Leucine + 2-Oxoglutarate <=> 4-Methyl-2-oxopentanoate + L-Glutamate (R01090, EC 2.6.1.42). Catalysed by branched-chain amino acid aminotransferase: livE.

[Modules complete in this genome]
Valine/isoleucine biosynthesis, pyruvate => valine / 2-oxobutanoate => isoleucine (M00019)
Leucine biosynthesis, 2-oxoisovalerate => 2-oxoisocaproate (M00432)
